263.91 (emmamglass/PATHGENN): Fatty acid elongation
Organism: Francisella tularensis
19 reactions and 3 genes.
The model file names no subsystems; reactions are grouped by the subsystem or pathway that their identifiers have in BiGG, VMH, KEGG or MetaCyc, so a group may be only a fragment of its pathway.
The model names genes by KEGG entries, such as fto:X557_03100. These are probably homologs, not this organism's own genes.

1. 3-ketoacyl-CoA thiolase, EC 2.3.1.16
   3-Oxododecanoyl-CoA + CoA <=> Decanoyl-CoA + Acetyl-CoA  (cytosol)
   Genes: fto:X557_03100

2. Acetyl-Coa C-Acyltransferase, Putative / 3-Ketoacyl-Coa Thiolase, Putative, EC 2.3.1.16, 2.3.1.9
   Butyryl-CoA + Acetyl-CoA <=> 3-Oxohexanoyl-CoA + CoA  (cytosol)
   Genes: fto:X557_03100

3. 3-Hydroxyacyl-Coa Dehydrogenase (C6:0), EC 1.1.1.211, 1.1.1.35
   NADH + H+ + 3-Oxohexanoyl-CoA <=> NAD + (S)-Hydroxyhexanoyl-CoA  (cytosol)
   Genes: fto:X557_03105

4. Enoyl-Coa Hydratase (C6:0), EC 4.2.1.-, 4.2.1.17, 4.2.1.74
   (S)-Hydroxyhexanoyl-CoA <=> (2E)-Hexenoyl-CoA + H2O  (cytosol)
   Genes: dex:HWD60_13890

5. 3-ketoacyl-CoA thiolase, EC 2.3.1.155, 2.3.1.16
   3-Oxopalmitoyl-CoA + CoA <=> Myristoyl-CoA + Acetyl-CoA  (cytosol)
   Genes: fto:X557_03100

6. Acetyl-Coa C-Acyltransferase, Putative / 3-Ketoacyl-Coa Thiolase, Putative, EC 2.3.1.16
   Hexanoyl-CoA + Acetyl-CoA <=> 3-Oxooctanoyl-CoA + CoA  (cytosol)
   Genes: fto:X557_03100

7. 3-Hydroxyacyl-Coa Dehydrogenase (C8:0), EC 1.1.1.211, 1.1.1.35
   NADH + H+ + 3-Oxooctanoyl-CoA <=> NAD + (S)-Hydroxyoctanoyl-CoA  (cytosol)
   Genes: fto:X557_03105

8. Enoyl-Coa Hydratase (C8:0), EC 4.2.1.17, 4.2.1.74
   (S)-Hydroxyoctanoyl-CoA <=> (2E)-Octenoyl-CoA + H2O  (cytosol)
   Genes: dex:HWD60_13890

9. 3-ketoacyl-CoA thiolase, EC 2.3.1.16
   3-Oxotetradecanoyl-CoA + CoA <=> Lauroyl-CoA + Acetyl-CoA  (cytosol)
   Genes: fto:X557_03100

10. 3-ketoacyl-CoA thiolase, EC 2.3.1.16
   3-Oxodecanoyl-CoA + CoA <=> Octanoyl-CoA + Acetyl-CoA  (cytosol)
   Genes: fto:X557_03100

11. (3S)-3-Hydroxyacyl-CoA hydro-lyase, EC 4.2.1.-, 4.2.1.134, 4.2.1.17
   (S)-3-Hydroxyacyl-CoA <=> trans-2-Enoyl-CoA + H2O  (cytosol)
   Genes: dex:HWD60_13890

12. 3-Hydroxyacyl-Coa Dehydrogenase (C16:0), EC 1.1.1.211, 1.1.1.35
   NADH + H+ + 3-Oxopalmitoyl-CoA <=> NAD + (S)-3-Hydroxyhexadecanoyl-CoA  (cytosol)
   Genes: fto:X557_03105

13. Enoyl-Coa Hydratase (C16:0), EC 4.2.1.17, 4.2.1.74
   (S)-3-Hydroxyhexadecanoyl-CoA <=> (2E)-Hexadecenoyl-CoA + H2O  (cytosol)
   Genes: dex:HWD60_13890

14. 3-Hydroxyacyl-Coa Dehydrogenase (C10:0), EC 1.1.1.211, 1.1.1.35
   NADH + H+ + 3-Oxodecanoyl-CoA <=> NAD + (S)-Hydroxydecanoyl-CoA  (cytosol)
   Genes: fto:X557_03105

15. Enoyl-Coa Hydratase (C10:0), EC 4.2.1.17, 4.2.1.74
   (S)-Hydroxydecanoyl-CoA <=> (2E)-Decenoyl-CoA + H2O  (cytosol)
   Genes: dex:HWD60_13890

16. 3-Hydroxyacyl-Coa Dehydrogenase (C12:0), EC 1.1.1.211, 1.1.1.35
   NADH + H+ + 3-Oxododecanoyl-CoA <=> NAD + (S)-3-Hydroxydodecanoyl-CoA  (cytosol)
   Genes: fto:X557_03105

17. Enoyl-Coa Hydratase (C12:0), EC 4.2.1.17, 4.2.1.74
   (S)-3-Hydroxydodecanoyl-CoA <=> (2E)-Dodecenoyl-CoA + H2O  (cytosol)
   Genes: dex:HWD60_13890

18. 3-Hydroxyacyl-Coa Dehydrogenase (C14:0), EC 1.1.1.211, 1.1.1.35
   NADH + H+ + 3-Oxotetradecanoyl-CoA <=> NAD + (S)-3-Hydroxytetradecanoyl-CoA  (cytosol)
   Genes: fto:X557_03105

19. Enoyl-Coa Hydratase (C14:0), EC 4.2.1.17, 4.2.1.74
   (S)-3-Hydroxytetradecanoyl-CoA <=> (2E)-Tetradecenoyl-CoA + H2O  (cytosol)
   Genes: dex:HWD60_13890

Genes: fto:X557_03100, dex:HWD60_13890, fto:X557_03105